1120926.3 (emmamglass/ProbioticsAndWomensHealth): Sulfur metabolism
Organism: Acinetobacter gerneri DSM 14967 = CIP 107464 = MTCC 9824
6 reactions and 15 genes.
The model file names no subsystems; reactions are grouped by the subsystem or pathway that their identifiers have in BiGG, VMH, KEGG or MetaCyc, so a group may be only a fragment of its pathway.
Gene identifiers with a prefix, such as att:AMQ28_11730, appear to be sequence matches in KEGG and can belong to other species.

1. Phosphoadenylyl-Sulfate Reductase (Thioredoxin) (rxn33736_c), EC 1.8.4.8
   3-phosphoadenylylsulfate + trdrd ⇌ Adenosine 3-5-bisphosphate + H+ + Sulfite + trdox  (cytosol)
   Genes: att:AMQ28_11730 or mmyr:MXMO3_01509

2. thiosulfate:cyanide sulfurtranserase (rxn01416_c), EC 2.8.1.1
   HCN + H2S2O3 ⇌ Thiocyanate + H+ + Sulfite  (cytosol)
   Genes: adv:DJ533_17975 or avn:Avin_46860

3. alkanesulfonate, reduced-FMN:oxygen oxidoreductase (rxn07204_c), EC 1.14.14.5
   Alkanesulfonate + FMNH2 + O2 ⇌ FMN + H2O + Sulfite + RCHO  (cytosol)
   Genes: gbe:GbCGDNIH1_2420 or acv:AMD27_15860 or bra:BRADO4512 or aei:AOY20_04900 or bmh:BMWSH_1672 or hoh:Hoch_2460 or pam:PANA_1376 or ret:RHE_PB00125

4. 3'-Phospho-5'-Adenylyl Sulfate 3'-Phosphohydrolase (rxn33222_c), EC 3.1.3.7
   H2O + 3-phosphoadenylylsulfate → Phosphate + APS  (cytosol)
   Genes: adv:DJ533_09505

5. Amp,Sulfite:Acceptor Oxidoreductase (Adenosine-5'-Phosphosulfate-Forming) (rxn11934_c), EC 1.8.99.2
   APS + FADH2 → FAD + Sulfite + AMP + H+  (cytosol)
   Genes: dgi:Desgi_1511 or hals:D7D81_17750

6. L-Homocysteine Hydrogen-Sulfide-Lyase (Deaminating; 2-Oxobutanoate-Forming) (rxn00949_c), EC 4.4.1.2
   H2O + Homocysteine → NH3 + H+ + 2-Oxobutyrate + H2S  (cytosol)